Nicotinate and nicotinamide metabolism in Limosilactobacillus reuteri
Subsystem of Lreu_ra_ke (Lactobacillus_reuteri_MM41A_GEM), a genome-scale metabolic model of Limosilactobacillus reuteri. It holds 12 reactions and 11 genes.

1. ATP:nicotinamide-nucleotide adenylyltransferase (R00137)
   ATP + Nicotinamide D-ribonucleotide ⇌ NAD+ + Diphosphate  (unknownCompartment1)
   Genes: MBLCLPDI_01370
   Note: Included by getKEGGModelFromOrganism (using HMMs)

2. succinate-semialdehyde:NAD+ oxidoreductase (R00713)
   H2O + NAD+ + Succinate semialdehyde ⇌ NADH + Succinate + H+  (unknownCompartment1)
   Genes: MBLCLPDI_00036
   Note: Included by getKEGGModelFromOrganism (using HMMs)

3. succinate-semialdehyde:NADP+ oxidoreductase (R00714)
   H2O + NADP+ + Succinate semialdehyde ⇌ NADPH + Succinate + H+  (unknownCompartment1)
   Genes: MBLCLPDI_00036
   Note: Included by getKEGGModelFromOrganism (using HMMs)

4. nicotinamide-D-ribonucleotide amidohydrolase (R02322)
   H2O + Nicotinamide D-ribonucleotide → Ammonia + Nicotinate D-ribonucleotide  (unknownCompartment1)
   Genes: MBLCLPDI_00572
   Note: Included by getKEGGModelFromOrganism (using HMMs)

5. 5-phospho-alpha-D-ribose 1-diphosphate:nicotinate ligase (ADP, diphosphate-forming) (R01724)
   ADP + Orthophosphate + Diphosphate + Nicotinate D-ribonucleotide ⇌ H2O + ATP + H+ + 5-Phospho-alpha-D-ribose 1-diphosphate + Nicotinate  (unknownCompartment1)
   Genes: MBLCLPDI_00310 or MBLCLPDI_00168
   Note: Included by getKEGGModelFromOrganism (using HMMs)

6. Nicotinate D-ribonucleoside:orthophosphate ribosyltransferase (R02295)
   Orthophosphate + Nicotinate D-ribonucleoside ⇌ H+ + Nicotinate + alpha-D-Ribose 1-phosphate  (unknownCompartment1)
   Genes: MBLCLPDI_00120
   Note: Included by getKEGGModelFromOrganism (using HMMs)

7. N-Ribosylnicotinamide:orthophosphate ribosyltransferase (R02294)
   Orthophosphate + Nicotinamide-beta-riboside ⇌ Nicotinamide + alpha-D-Ribose 1-phosphate  (unknownCompartment1)
   Genes: MBLCLPDI_00120
   Note: Included by getKEGGModelFromOrganism (using HMMs)

8. ATP:nicotinamide-nucleotide adenylyltransferase (R03005)
   ATP + Nicotinate D-ribonucleotide ⇌ Diphosphate + Deamino-NAD+  (unknownCompartment1)
   Genes: MBLCLPDI_01370
   Note: Included by getKEGGModelFromOrganism (using HMMs)

9. deamido-NAD+:ammonia ligase (AMP-forming) (R00189)
   ATP + Ammonia + Deamino-NAD+ ⇌ NAD+ + Diphosphate + AMP  (unknownCompartment1)
   Genes: MBLCLPDI_00311
   Note: Included by getKEGGModelFromOrganism (using HMMs)

10. nicotinate D-ribonucleotide phosphohydrolase (R03346)
   H2O + Nicotinate D-ribonucleotide → Orthophosphate + Nicotinate D-ribonucleoside  (unknownCompartment1)
   Genes: MBLCLPDI_01158
   Note: Included by getKEGGModelFromOrganism (using HMMs)

11. nicotinamide ribonucleotide phosphohydrolase (R02323)
   H2O + Nicotinamide D-ribonucleotide → Orthophosphate + Nicotinamide-beta-riboside  (unknownCompartment1)
   Genes: MBLCLPDI_01158
   Note: Included by getKEGGModelFromOrganism (using HMMs)

12. N-ribosylnicotinamide ribohydrolase (R01273)
   H2O + Nicotinamide-beta-riboside → D-Ribose + Nicotinamide  (unknownCompartment1)
   Genes: MBLCLPDI_01814 or MBLCLPDI_00963 or MBLCLPDI_00108
   Note: Included by getKEGGModelFromOrganism (using HMMs)